Oxidative phosphorylation - Paenibacillus sp. FSL P4-0081
KEGG pathway paen00190
Organism: Paenibacillus sp. FSL P4-0081 (Prokaryotes > Bacteria > Bacilli > Paenibacillus)
Projected from a reference pathway through KEGG orthologs, so not all of it need apply to this organism.
Class: Metabolism > Energy metabolism

[Reactions]
Succinate + Quinone => Fumarate + Hydroquinone. Quinone + Succinate <=> Hydroquinone + Fumarate (R02164, EC 1.3.5.1). Catalysed by succinate dehydrogenase flavoprotein subunit: sdhA (P40081_31425); succinate dehydrogenase iron-sulfur subunit: sdhB (P40081_31420); succinate dehydrogenase cytochrome b subunit: P40081_31430.

[Other genes on the map]
P40081_31670: NADH dehydrogenase [K03885; EC 1.6.5.9]
P40081_14620: pyridine nucleotide-disulfide oxidoreductase [K03885; EC 1.6.5.9]
P40081_31555: NADH dehydrogenase [K03885; EC 1.6.5.9]
P40081_02915: 6-phosphogluconate dehydrogenase [K03885; EC 1.6.5.9]
P40081_23590: 2Fe-2S ferredoxin [K03886; EC 7.1.1.8]
P40081_23585: cytochrome b6 [K03887; EC 7.1.1.8]
P40081_23580: menaquinol-cytochrome C reductase [K03888; EC 7.1.1.8]
P40081_31770: protoheme IX farnesyltransferase [K02257; EC 2.5.1.141]
P40081_03040: cytochrome C oxidase subunit IV [K02277; EC 7.1.1.9]
P40081_03035: cytochrome B oxidoreductase [K02276; EC 7.1.1.9]
P40081_03030: quinol oxidase subunit 1 [K02274; EC 7.1.1.9]
P40081_10005: cytochrome C oxidase subunit II [K02275; EC 7.1.1.9]
P40081_03025: cytochrome B [K02275; EC 7.1.1.9]
P40081_31710: cytochrome Caa3 oxidase [K02259; EC 1.17.99.9]
P40081_05555: cytochrome aa3 quinol oxidase subunit IV [K02829; EC 7.1.1.5]
P40081_05560: cytochrome o ubiquinol oxidase subunit III [K02828; EC 7.1.1.5]
P40081_05565: quinol oxidase subunit 1 [K02827; EC 7.1.1.5]
P40081_05570: quinol oxidase subunit 2 [K02826; EC 7.1.1.5]
P40081_37295: cytochrome D ubiquinol oxidase subunit I [K00425; EC 7.1.1.7]
P40081_37290: cytochrome d ubiquinol oxidase subunit 2 [K00426; EC 7.1.1.7]
P40081_35090: ATP F0F1 synthase subunit alpha [K02111; EC 7.1.2.2, 7.2.2.1]
P40081_35080: ATP F0F1 synthase subunit beta [K02112; EC 7.1.2.2, 7.2.2.1]
P40081_35085: ATP F0F1 synthase subunit gamma [K02115]
P40081_35095: ATP synthase F0F1 subunit delta [K02113]
P40081_35075: ATP synthase F1 subunit epsilon [K02114]
P40081_35110: ATP synthase F0 subunit A [K02108]
P40081_35100: ATP synthase F0F1 subunit B [K02109]
P40081_35105: ATP synthase F0F1 subunit C [K02110]
P40081_05650: inorganic pyrophosphatase [K15986; EC 3.6.1.1]
P40081_00735: pyrophosphatase [K06019; EC 3.6.1.1]
P40081_20395: polyphosphate kinase [K00937; EC 2.7.4.1]

[Modules complete in this genome]
Cytochrome bc1 complex respiratory unit (M00151)
Cytochrome c oxidase, prokaryotes (M00155)
Cytochrome aa3-600 menaquinol oxidase (M00416)
F-type ATPase, prokaryotes and chloroplasts (M00157)
